One subsystem of Lactobacillus reuteri strain 609l (Tjmoutinho/Lactobacillus), a genome-scale metabolic model of Limosilactobacillus reuteri: 15 reactions and 21 genes.
The model file names no subsystems; reactions are grouped by the subsystem or pathway that their identifiers have in BiGG, VMH, KEGG or MetaCyc, so a group may be only a fragment of its pathway.

- ATP + D-Ribose <=> ADP + H+ + ribose-5-phosphate in the cytosol. ATP:D-ribose 5-phosphotransferase (EC 2.7.1.15), encoded by 1598_._317_._peg_._1694 or 1598_._317_._peg_._751.
- ATP + ribose-5-phosphate <=> AMP + H+ + PRPP in the cytosol. ATP:D-ribose-5-phosphate diphosphotransferase (EC 2.7.6.1), encoded by 1598_._317_._peg_._294 or 1598_._317_._peg_._406.
- Ribose 1-phosphate <=> ribose-5-phosphate in the cytosol. D-Ribose 1,5-phosphomutase (EC 5.4.2.2, 5.4.2.7), encoded by (1598_._317_._peg_._1195 or 1598_._317_._peg_._1642 or 1598_._317_._peg_._1643 or 1598_._317_._peg_._885) or 1598_._317_._peg_._1143.
- ATP + 2-keto-3-deoxygluconate <=> ADP + H+ + 2-Keto-3-deoxy-6-phosphogluconate in the cytosol. ATP:2-dehydro-3-deoxy-D-gluconate 6-phosphotransferase (EC 2.7.1.178, 2.7.1.45), encoded by 1598_._317_._peg_._1680 or 1598_._317_._peg_._591.
- deoxyribose-1-phosphate <=> deoxyribose-5-phosphate in the cytosol. 2-Deoxy-D-ribose 1-phosphate 1,5-phosphomutase (EC 5.4.2.7), encoded by 1598_._317_._peg_._1195 or 1598_._317_._peg_._1642 or 1598_._317_._peg_._1643 or 1598_._317_._peg_._885.
- deoxyribose-5-phosphate <=> Acetaldehyde + Glyceraldehyde3-phosphate in the cytosol. 2-deoxy-D-ribose-5-phosphate acetaldehyde-lyase (D-glyceraldehyde-3-phosphate-forming) (EC 4.1.2.4), encoded by 1598_._317_._peg_._1194.
- Glyceraldehyde3-phosphate + Sedoheptulose7-phosphate => ribose-5-phosphate + D-Xylulose5-phosphate in the cytosol. Sedoheptulose-7-phosphate:D-glyceraldehyde-3-phosphate glycolaldehyde transferase (EC 2.2.1.1), no gene assigned.
- D-Ribulose5-phosphate <=> D-Xylulose5-phosphate in the cytosol. D-Ribulose-5-phosphate 3-epimerase (EC 5.1.3.1), encoded by 1598_._317_._peg_._1533 or 1598_._317_._peg_._1623.
- Phosphate + D-Xylulose5-phosphate => H2O + Glyceraldehyde3-phosphate + Acetylphosphate in the cytosol. D-Xylulose 5-phosphate D-glyceraldehyde-3-phosphate-lyase (adding phosphate; acetyl-phosphate-forming) (EC 4.1.2.22, 4.1.2.9), encoded by 1598_._317_._peg_._1916.
- ADP + H+ + deoxyribose-5-phosphate <=> ATP + Thyminose in the cytosol. Deoxyribokinase (EC 2.7.1.15), encoded by 1598_._317_._peg_._1694 or 1598_._317_._peg_._751.
- ATP + GLCN <=> ADP + H+ + 6-Phospho-D-gluconate in the cytosol. ATP:D-Gluconate 6-phosphotransferase (EC 2.7.1.12), encoded by (1598_._317_._peg_._519 or 1598_._317_._peg_._520 or 1598_._317_._peg_._523) or (1598_._317_._peg_._519 or 1598_._317_._peg_._520 or 1598_._317_._peg_._523).
- NADP + 6-Phospho-D-gluconate => NADPH + CO2 + D-Ribulose5-phosphate in the cytosol. 6-Phospho-D-gluconate:NADP+ 2-oxidoreductase (decarboxylating) (EC 1.1.1.351, 1.1.1.44), encoded by 1598_._317_._peg_._1895.
- D-Ribulose5-phosphate => ribose-5-phosphate in the cytosol. D-ribose-5-phosphate aldose-ketose-isomerase (EC 5.3.1.6), no gene assigned.
- NADP + beta-D-Glucose 6-phosphate <=> NADPH + H+ + 6-phospho-D-glucono-1-5-lactone in the cytosol. beta-D-Glucose-6-phosphate:NADP+ 1-oxoreductase (EC 1.1.1.49), encoded by 1598_._317_._peg_._1896.
- H2O + 6-phospho-D-glucono-1-5-lactone => H+ + 6-Phospho-D-gluconate in the cytosol. 6-Phospho-D-glucono-1,5-lactone lactonohydrolase (EC 3.1.1.31), encoded by 1598_._317_._peg_._262.

Genes: 1598_._317_._peg_._1694, 1598_._317_._peg_._751, 1598_._317_._peg_._1680, 1598_._317_._peg_._591, 1598_._317_._peg_._1533, 1598_._317_._peg_._1623, 1598_._317_._peg_._262, 1598_._317_._peg_._1195, 1598_._317_._peg_._1642, 1598_._317_._peg_._1643, 1598_._317_._peg_._885, 1598_._317_._peg_._1194, 1598_._317_._peg_._294, 1598_._317_._peg_._406, 1598_._317_._peg_._1895, 1598_._317_._peg_._1916, 1598_._317_._peg_._519, 1598_._317_._peg_._520, 1598_._317_._peg_._523, 1598_._317_._peg_._1896, 1598_._317_._peg_._1143

Subsystem: Pentose phosphate pathway